Cardiolipin Biosynthesis CL(8:0/15:0/17:0/21:0) (SMP0231698)

Organism: Homo sapiens
Category: Metabolite Pathway / Metabolic

Summary:
Cardiolipin (CL) is an important component of the inner mitochondrial membrane where it constitutes about 20% of the total lipid composition. It is essential for the optimal function of numerous enzymes that are involved in mitochondrial energy metabolism (Wikipedia). Cardiolipin biosynthesis occurs mainly in the mitochondria, but there also exists an alternative synthesis route for CDP-diacylglycerol that takes place in the endoplasmic reticulum. This second route may supplement this pathway. All membrane-localized enzymes are coloured dark green in the image. First, dihydroxyacetone phosphate (or glycerone phosphate) from glycolysis is used by the cytosolic enzyme glycerol-3-phosphate dehydrogenase [NAD(+)] to synthesize sn-glycerol 3-phosphate. Second, the mitochondrial outer membrane enzyme glycerol-3-phosphate acyltransferase esterifies an acyl-group to the sn-1 position of sn-glycerol 3-phosphate to form 1-acyl-sn-glycerol 3-phosphate (lysophosphatidic acid or LPA). Third, the enzyme 1-acyl-sn-glycerol-3-phosphate acyltransferase converts LPA into phosphatidic acid (PA or 1,2-diacyl-sn-glycerol 3-phosphate) by esterifying an acyl-group to the sn-2 position of the glycerol backbone. PA is then transferred to the inner mitochondrial membrane to continue cardiolipin synthesis. Fourth, magnesium-dependent phosphatidate cytidylyltransferase catalyzes the conversion of PA into CDP-diacylglycerol. Fifth, CDP-diacylglycerol--glycerol-3-phosphate 3-phosphatidyltransferase synthesizes phosphatidylglycerophosphate (PGP). Sixth, phosphatidylglycerophosphatase and protein-tyrosine phosphatase dephosphorylates PGP to form phosphatidylglycerol (PG). Last, cardiolipin synthase catalyzes the synthesis of cardiolipin by transferring a phosphatidyl group from a second CDP-diacylglycerol to PG. It requires a divalent metal cation cofactor.

Proteins:
Glycerol-3-phosphate dehydrogenase [NAD(+)], cytoplasmic (GPD1, P21695); 1-Acyl-sn-glycerol-3-phosphate acyltransferase epsilon (AGPAT5, Q9NUQ2); Phosphatidate cytidylyltransferase 2 (CDS2, O95674); CDP-diacylglycerol--glycerol-3-phosphate 3-phosphatidyltransferase, mitochondrial (PGS1, Q32NB8); Phosphatidylglycerophosphatase and protein-tyrosine phosphatase 1 (PTPMT1, Q8WUK0); Cardiolipin synthase (CRLS1, Q9UJA2); Glycerol-3-phosphate acyltransferase

Genes in the diagram:
GPAM

Metabolites:
Coenzyme A; Cytidine monophosphate; Cytidine triphosphate; Dihydroxyacetone phosphate; Glycerol 3-phosphate; Hydrogen Ion; LysoPA(8:0/0:0); NAD; NADH; Octanoyl-CoA; PA(8:0/15:0); Pentadecanoyl-CoA; PG(16:0/16:0); Phosphate; Pyrophosphate; Water

Reactions among these elements:
1. Dihydroxyacetone phosphate + NADH => Glycerol 3-phosphate + NAD; catalysed by Glycerol-3-phosphate dehydrogenase [NAD(+)], cytoplasmic (GPD1)
2. Octanoyl-CoA + Glycerol 3-phosphate => Coenzyme A + LysoPA(8:0/0:0); catalysed by Glycerol-3-phosphate acyltransferase (GPAM)
3. LysoPA(8:0/0:0) + Pentadecanoyl-CoA => Coenzyme A + PA(8:0/15:0); catalysed by 1-Acyl-sn-glycerol-3-phosphate acyltransferase epsilon

References:
PMID 16678169, PMID 21173190, PMID 22409430, PMID 18238778, PMID 24549054, PMID 7772607, PMID 14702039, PMID 17974005